Pantothenate and CoA biosynthesis in an organism or community that the file does not name
Subsystem of S10_minglc_871_04-11-2021 (andreas-wagner-uzh/community-assembly-2022), a genome-scale metabolic model of an organism or community that the file does not name. It holds 9 reactions.
The model file names no subsystems; reactions are grouped by the subsystem or pathway that their identifiers have in BiGG, VMH, KEGG or MetaCyc, so a group may be only a fragment of its pathway.

- 2 Pyruvate => CO2 + ALCTT in the cytosol. 2-Acetolactate pyruvate-lyase (carboxylating), no gene assigned.
- NADPH + H+ + ALCTT => NADP + 2,3-Dihydroxy-isovalerate in the cytosol. 2,3-Dihydroxy-3-methylbutanoate:NADP+ oxidoreductase (isomerizing), no gene assigned.
- 2,3-Dihydroxy-isovalerate => H2O + 3mob in the cytosol. 2,3-Dihydroxy-3-methylbutanoate hydro-lyase, no gene assigned.
- NAD + (R)-3,3-Dimethylmalate <=> NADH + CO2 + H+ + 3mob in the cytosol. (R)-3,3-Dimethylmalate:NAD+ oxidoreductase (decarboxylating), no gene assigned.
- H2O + dpcoa <=> AMP + pan4p in the cytosol. Dephospho-CoA nucleotidohydrolase, no gene assigned.
- H2O + pnto-R => ala-B + pant-R in the cytosol. Pantothenate amidohydrolase, no gene assigned.
- NAD + pant-R <=> NADH + H+ + (R)-4-Dehydropantoate in the cytosol. rxn01789, no gene assigned.
- H2O + NAD + (R)-4-Dehydropantoate <=> NADH + H+ + (R)-3,3-Dimethylmalate in the cytosol. (R)-4-dehydropantoate:NAD+ 4-oxidoreductase, no gene assigned.
- ATP + L-Cysteine + 4-phosphopantothenate => PPi + AMP + (R)-4'-Phosphopantothenoyl-L-cysteine in the cytosol. (R)-4'-Phosphopantothenate:L-cysteine ligase, no gene assigned.